NceranaePA08_1199 (maureencarey/paradigm): genome-scale metabolic model of an organism or community that the file does not name
File gf_no_ortho_NceranaePA08_1199.xml in the GitHub repository maureencarey/paradigm.

The model has 795 reactions, 802 metabolites and 240 genes. Metabolites by compartment: cytoplasm 653, extracellular 149.
The model file names no subsystems; reactions are grouped by the subsystem or pathway that their identifiers have in BiGG, VMH, KEGG or MetaCyc, so a group may be only a fragment of its pathway.

Subsystems (reactions, genes):
- Exchange and demand reactions: 148, 0
- Transport, extracellular: 58, 6
- Nucleotide Salvage Pathway: 48, 23
- Transport, Inner Membrane: 40, 6
- Transport: 33, 9
- Cofactor and Prosthetic Group Biosynthesis: 30, 29
- Glycerophospholipid metabolism: 29, 16
- Glycolysis / Gluconeogenesis: 22, 22
- tRNA charging: 21, 22
- Lipopolysaccharide Biosynthesis / Recycling: 19, 6
- Membrane Lipid Metabolism: 17, 1
- Cell Envelope Biosynthesis: 16, 6
- Alternate Carbon Metabolism: 13, 17
- Reactions with no subsystem: 13, 1
- Fatty acid biosynthesis: 13, 4
- Valine, leucine and isoleucine degradation: 12, 3
- Fatty Acid Degradation: 12, 2
- Peptide metabolism: 12, 0
- Fatty Acid Metabolism: 11, 2
- Pentose phosphate pathway: 10, 7
- Glycerolipid metabolism: 10, 4
- Phospholipid Biosynthesis: 10, 8
- Inorganic Ion Transport and Metabolism: 9, 3
- Oxidative Phosphorylation: 8, 8
- Fatty acid activation: 8, 1
- Sterol Biosynthesis: 7, 4
- Nucleotide Metabolism: 7, 4
- Glutamate metabolism: 6, 3
- Nucleotides: 6, 6
- Purine metabolism: 6, 5
- Cysteine Metabolism: 5, 7
- Purine and Pyrimidine Biosynthesis: 5, 5
- Sterol Metabolism: 5, 1
- Fatty acid synthesis: 5, 0
- Glutathione metabolism: 4, 1
- Inositol phosphate metabolism: 4, 7
- Glycine, serine and threonine metabolism: 4, 3
- Methylglyoxal Metabolism: 3, 3
- Methionine Metabolism: 3, 2
- Aromatic Compound degradation: 3, 2
- Lipids: 3, 2
- Alanine and Aspartate Metabolism: 3, 2
- Fructose and mannose metabolism: 3, 3
- Arginine and proline metabolism: 3, 4
- Selenoamino acid metabolism: 3, 1
- Glycoprotein Metabolism: 3, 2
- Glycolysis / Gluconeogenesis;Carbon fixation: 3, 1
- Biomass and maintenance functions: 2, 9
- Aminosugars metabolism: 2, 2
- Arabinose Metabolism: 2, 1
- Lipid & Cell Wall Metabolism: 2, 1
- Pyruvate metabolism: 2, 4
- Glycine and Serine Metabolism: 2, 1
- Pentose and glucuronate interconversions: 2, 2
- Cholesterol metabolism: 2, 2
- Starch and sucrose metabolism: 2, 2
- Sphingolipid metabolism: 2, 3
- Quinone Biosynthesis: 2, 3
- Anaplerotic Reactions: 2, 1
- Central Metabolism: 2, 1
- Folate Metabolism: 2, 0
- Biosynthesis of steroids: 2, 3
- Glucan Metabolism: 2, 0
- Teichoic acid biosynthesis: 1, 2
- Gluconeogenesis: 1, 1
- ATP-driven transport: 1, 1
- Drug metabolism - other enzymes: 1, 1
- Nitrogen metabolism: 1, 1
- Benzoate degradation: 1, 1
- ROS Detoxification: 1, 1
- Cofactor and Prosthetic Group Metabolism: 1, 1
- Riboflavin metabolism: 1, 1
- Xylose Metabolism: 1, 1
- Pyrimidine metabolism: 1, 1
- Amino sugar and nucleotide sugar metabolism: 1, 1
- Carbohydrates and related molecules: 1, 1
- Phosphate and sulfur: 1, 1
- Complex Alcohol Metabolism: 1, 1
- Other Amino Acid Metabolism: 1, 1
- Phospholipid Metabolism: 1, 1
- Nitrite metabolism: 1, 1
- Cell wall: 1, 1
- Translation: 1, 1
- N-Glycan biosynthesis: 1, 1
- Alternate Carbon, Butanediol Metabolism: 1, 3
- Vitamins and Cofactor Biosynthesis: 1, 6
- Citrate cycle (TCA cycle): 1, 4
- TETRAHYDROBIOPTERIN METABOLISM: 1, 1
- Tyrosine, Tryptophan, and Phenylalanine Metabolism: 1, 1
- NAD Metabolism: 1, 1
- Threonine and Lysine Metabolism: 1, 1
- Aromatic Acid Breakdown: 1, 1
- Energy Metabolism: 1, 0
- Pyruvate metabolism;Glyoxylate metabolism: 1, 0
- Glycolysis/Gluconeogensis/Butanoate metabolism: 1, 0
- Phosphoglycerolipid metabolism: 1, 0
- Amino acids and related molecules: 1, 0
- Phenylalanine, tyrosine and tryptophan biosynthesis: 1, 1
- Starch metabolism: 1, 2
- Porphyrin and chlorophyll metabolism: 1, 1
- Lysine metabolism: 1, 1
- Carbon fixation: 1, 1
- Glycolysis / Gluconeogenesis;Alanine and aspartate metabolism: 1, 2
- Intracellular demand: 1, 0
- Citric Acid Cycle: 1, 0
- Vitamin B6 metabolism: 1, 0
- Urea cycle/amino group metabolism: 1, 0
- Vitamins & Cofactor Biosynthesis: 1, 0
- Pyridoxine Metabolism: 1, 0
- UREA CYCLE: 1, 0

Biomass reaction generic_biomass: 0.1364 L-Alanine + 0.1349 L-Arginine + 0.6245 L-Asparagine + 0.2994 L-Aspartate + 60.01 ATP + 0.0674 L-Cysteine + 0.1353 L-Glutamine + 0.3505 L-Glutamate + 0.1827 Glycine + 0.1063 L-Histidine + 0.3566 L-Isoleucine + 0.3405 L-Leucine + 0.5124 L-Lysine + 0.1019 L-Methionine + 0.1823 L-Phenylalanine + 0.1085 L-Proline + 0.3055 L-Serine + 0.2045 L-Threonine + 0.02095 L-Tryptophan + 0.1379 L-Tyrosine + 0.203 L-Valine => 59.81 ADP + biomass + 59.81 H+ + 59.806 Phosphate

Biomass reaction protein aggregate reaction for biomass: 0.1364 L-Alanyl-tRNA(Ala) + 0.1349 L-Arginyl-tRNA(Arg) + 0.6245 L-Asparaginyl-tRNA(Asn) + 0.2994 L-Aspartyl-tRNA(Asp) + 0.0674 L-Cysteinyl-tRNA(Cys) + 0.1 N Formylmethionyl tRNA + 0.1353 L-Glutaminyl-tRNA(Gln) + 0.3505 L-Glutamyl-tRNA(Glu) + 0.1827 Glycyl-tRNA(Gly) + 0.1063 L-Histidyl-tRNA(His) + 0.3566 L-Isoleucyl-tRNA(Ile) + 0.3405 L-Leucyl-tRNA(Leu) + 0.5124 L-Lysine-tRNA (Lys) + 0.1019 L-Methionyl-tRNA (Met) + 0.1823 L-Phenylalanyl-tRNA(Phe) + 0.1085 L-Prolyl-tRNA(Pro) + 0.3055 L-Seryl-tRNA(Ser) + 0.2045 L-Threonyl-tRNA(Thr) + 0.02095 L-Tryptophanyl-tRNA(Trp) + 0.1379 L-Tyrosyl-tRNA(Tyr) + 0.203 L-Valyl-tRNA(Val) => protein